Phenylalanine, tyrosine and tryptophan biosynthesis in Alicyclobacillus acidocaldarius (strain Tc-4-1)
Subsystem of Path2Models BMID000000140849, a genome-scale metabolic model of Alicyclobacillus acidocaldarius (strain Tc-4-1). It holds 28 reactions and 20 genes.
The model assigns no subsystems; reactions are grouped by the KEGG pathway of their KEGG reaction, so a group may be only a fragment of its pathway. Arrows are two-way because the pipeline did not curate directions.

1. L-serine hydro-lyase [adding 1-C-(indol-3-yl)glycerol 3-phosphate; L-tryptophan and glyceraldehyde-3-phosphate-forming] (MNXR5139_i), EC 4.2.1.20
   H2O + D-glyceraldehyde 3-phosphate + L-tryptophan zwitterion ⇌ L-serine + (1S,2R)-1-C-(indol-3-yl)glycerol 3-phosphate(2-)  (intracellular)
   Genes: TC41_1563 or TC41_1564

2. (1S,2R)-1-C-(indol-3-yl)glycerol 3-phosphate D-glyceraldehyde-3-phosphate-lyase (MNXR5141_i), EC 4.1.2.8, 4.2.1.20
   indole + D-glyceraldehyde 3-phosphate ⇌ (1S,2R)-1-C-(indol-3-yl)glycerol 3-phosphate(2-)  (intracellular)
   Genes: TC41_1563

3. 1-(2-Carboxyphenylamino)-1-deoxy-D-ribulose-5-phosphate carboxy-lyase(cyclizing) (MNXR3091_i), EC 4.1.1.48
   H(+) + 1-(2-carboxylatophenylamino)-1-deoxy-D-ribulose 5-phosphate(3-) ⇌ CO(2) + H2O + (1S,2R)-1-C-(indol-3-yl)glycerol 3-phosphate(2-)  (intracellular)
   Genes: TC41_1566

4. Prephenate:NAD+ oxidoreductase(decarboxylating) (MNXR4402_i), EC 1.3.1.12, 1.3.1.43, 1.3.1.52
   prephenate + NAD(+) ⇌ NADH(2-) + CO(2) + 3-(4-hydroxyphenyl)pyruvate  (intracellular)
   Genes: TC41_1561

5. L-tyrosine:2-oxoglutarate aminotransferase (MNXR32524_i), EC 2.6.1.1, 2.6.1.5, 2.6.1.57, 2.6.1.9
   2-oxoglutarate + L-tyrosine zwitterion ⇌ 3-(4-hydroxyphenyl)pyruvate + L-glutamate  (intracellular)
   Genes: TC41_3138 or TC41_0823 or TC41_1966

6. Prephenate:NADP+ oxidoreductase(decarboxylating) (MNXR4403_i), EC 1.3.1.13, 1.3.1.43
   CO(2) + 3-(4-hydroxyphenyl)pyruvate + NADPH ⇌ NADP(+) + prephenate  (intracellular)
   Genes: TC41_1561

7. Shikimate:NADP+ 3-oxidoreductase (MNXR55917_i), EC 1.1.1.25, 1.1.1.282
   H(+) + NADPH + 3-Dehydroshikimate ⇌ NADP(+) + shikimate  (intracellular)
   Genes: TC41_2132

8. ATP:shikimate 3-phosphotransferase (MNXR4842_i), EC 2.7.1.71
   H(+) + 3-phosphoshikimate + ADP ⇌ ATP + shikimate  (intracellular)
   Genes: TC41_1705

9. Shikimate:pyrroloquinoline-quinone 3-oxidoreductase (MNXR59365_i), EC 1.1.5.8, 1.1.99.25
   3-Dehydroshikimate + pyrroloquinoline quinol(3-) ⇌ pyrroloquinoline quinone + shikimate  (intracellular)
   Genes: TC41_2132

10. shikimate:NAD+ 3-oxidoreductase (MNXR56274_i), EC 1.1.1.-, 1.1.1.25, 1.1.1.282
   H(+) + NADH(2-) + 3-Dehydroshikimate ⇌ shikimate + NAD(+)  (intracellular)
   Genes: TC41_2132

11. L-phenylalanine:NAD+ oxidoreductase (deaminating) (MNXR7121_i), EC 1.4.1.20, 1.4.1.9
   H2O + NAD(+) + L-phenylalanine ⇌ H(+) + NADH(2-) + NH4(+) + keto-phenylpyruvate  (intracellular)
   Genes: TC41_0823 or TC41_1966 or TC41_3138

12. chorismate pyruvate-lyase (amino-accepting; anthranilate-forming) (MNXR729_i), EC 4.1.3.27
   H(+) + anthranilate + H2O + pyruvate ⇌ NH4(+) + chorismate(2-)  (intracellular)
   Genes: TC41_1127 or TC41_1128

13. 5-O-(1-Carboxyvinyl)-3-phosphoshikimate phosphate-lyase (chorismate-forming) (MNXR1160_i), EC 4.2.3.5
   chorismate(2-) + phosphate ⇌ 5-O-(1-carboxylatovinyl)-3-phosphonatoshikimate  (intracellular)
   Genes: TC41_1570

14. Phosphoenolpyruvate:3-phosphoshikimate 5-O-(1-carboxyvinyl)-transferase (MNXR4464_i), EC 2.5.1.19
   3-phosphoshikimate + phosphoenolpyruvate ⇌ 5-O-(1-carboxylatovinyl)-3-phosphonatoshikimate + phosphate  (intracellular)
   Genes: TC41_0607

15. Chorismate pyruvate-lyase (amino-accepting) (MNXR32743_i), EC 4.1.3.27
   H(+) + anthranilate + pyruvate + L-glutamate ⇌ chorismate(2-) + L-glutamine zwitterion  (intracellular)
   Genes: TC41_1127 or TC41_1128

16. Chorismate pyruvatemutase (MNXR1159_i), EC 5.4.99.5
   chorismate(2-) ⇌ prephenate  (intracellular)
   Genes: TC41_1568

17. L-Phenylalanine:oxygen oxidoreductase (deaminating) (MNXR10200_i), EC 1.4.3.2
   H2O + dioxygen + L-phenylalanine ⇌ NH4(+) + keto-phenylpyruvate + hydrogen peroxide  (intracellular)
   Genes: TC41_0823 or TC41_1966 or TC41_3138

18. L-Tyrosine:oxygen oxidoreductase (deaminating) (MNXR14134_i), EC 1.4.3.2
   H(+) + H2O + dioxygen + L-tyrosine zwitterion ⇌ H(+) + NH4(+) + 3-(4-hydroxyphenyl)pyruvate + hydrogen peroxide  (intracellular)
   Genes: TC41_0823 or TC41_1966 or TC41_3138

19. L-tyrosine:pyruvate aminotransferase (MNXR18726_i), EC 2.6.1.58
   pyruvate + L-tyrosine zwitterion ⇌ 3-(4-hydroxyphenyl)pyruvate + L-alanine zwitterion  (intracellular)
   Genes: TC41_0823 or TC41_1966 or TC41_3138

20. L-phenylalanine:pyruvate aminotransferase (MNXR8072_i), EC 2.6.1.58
   pyruvate + L-phenylalanine ⇌ keto-phenylpyruvate + L-alanine zwitterion  (intracellular)
   Genes: TC41_0823 or TC41_1966 or TC41_3138

21. L-Phenylalanine:2-oxoglutarate aminotransferase (MNXR32168_i), EC 2.6.1.1, 2.6.1.24, 2.6.1.42, 2.6.1.5, 2.6.1.57, 2.6.1.58, 2.6.1.60, 2.6.1.7, 2.6.1.9
   2-oxoglutarate + L-phenylalanine ⇌ keto-phenylpyruvate + L-glutamate  (intracellular)
   Genes: TC41_0823 or TC41_1966 or TC41_3138

22. L-serine hydro-lyase (adding indole; L-tryptophan-forming) (MNXR5140_i), EC 4.2.1.122, 4.2.1.20
   H2O + L-tryptophan zwitterion ⇌ indole + L-serine  (intracellular)
   Genes: TC41_1564 or TC41_1563

23. Phosphoenolpyruvate:D-erythrose-4-phosphate C-(1-carboxyvinyl)transferase (phosphate hydrolysing, 2-carboxy-2-oxoethyl-forming) (MNXR1486_i), EC 2.5.1.54, 4.1.2.15
   H2O + D-erythrose 4-phosphate(2-) + phosphoenolpyruvate ⇌ 7-phospho-2-dehydro-3-deoxy-D-arabino-heptonate + phosphate  (intracellular)
   Genes: TC41_1562

24. 2-Dehydro-3-deoxy-D-arabino-heptonate 7-phosphate phosphate-lyase (cyclyzing) (MNXR1594_i), EC 4.2.3.4, 4.6.1.3
   (-)-3-dehydroquinate + phosphate ⇌ 7-phospho-2-dehydro-3-deoxy-D-arabino-heptonate  (intracellular)
   Genes: TC41_1569

25. N-(5-Phospho-D-ribosyl)anthranilate:pyrophosphate phosphoribosyl-transferase (MNXR55047_i), EC 2.4.2.18
   anthranilate + 5-phosphoribosyl diphosphate ⇌ diphosphate(3-) + N-(5-phosphonato-beta-D-ribosyl)anthranilate  (intracellular)
   Genes: TC41_1567

26. N-(5-Phospho-beta-D-ribosyl)anthranilate ketol-isomerase (MNXR4422_i), EC 5.3.1.24
   N-(5-phosphonato-beta-D-ribosyl)anthranilate ⇌ 1-(2-carboxylatophenylamino)-1-deoxy-D-ribulose 5-phosphate(3-)  (intracellular)
   Genes: TC41_1565

27. 3-Dehydroquinate hydro-lyase (MNXR55233_i), EC 4.2.1.10
   H2O + 3-Dehydroshikimate ⇌ (-)-3-dehydroquinate  (intracellular)
   Genes: TC41_1697

28. 3-dehydroshikimate hydro-lyase (MNXR55234_i), EC 4.2.1.118
   3-Dehydroshikimate ⇌ H2O + 3,4-dihydroxybenzoate  (intracellular)
   Genes: TC41_2813